A KEGG organism pathway
Organism: Exiguobacterium sp. Helios (Prokaryotes > Bacteria > Bacilli > Exiguobacterium)
Projected from a reference pathway through KEGG orthologs, so not all of it need apply to this organism.
Only part of this genome's gene assignments is listed here.

Reactions
* L-Glutamine => Carbamoyl phosphate. 2 ATP + L-Glutamine + HCO3- + H2O <=> 2 ADP + Orthophosphate + L-Glutamate + Carbamoyl phosphate (R00575, EC 6.3.5.5). Catalysed by carbamoyl-phosphate synthase large subunit: carB (HNY42_04370), HNY42_14655.
* Orotidine 5'-phosphate => UMP. Orotidine 5'-phosphate <=> UMP + CO2 (R00965, EC 4.1.1.23). Catalysed by orotidine-5'-phosphate decarboxylase: pyrF (HNY42_11495).
* dUDP <=> dUTP. ATP + dUDP <=> ADP + dUTP (R02331, EC 2.7.4.6). Catalysed by nucleoside-diphosphate kinase: ndk (HNY42_10775).
* dUMP => dTMP. dUMP + 5,10-Methylenetetrahydrofolate <=> Dihydrofolate + dTMP (R02101, EC 2.1.1.45). Catalysed by thymidylate synthase: HNY42_10495.
* dTDP <=> dTTP. ATP + dTDP <=> ADP + dTTP (R02093, EC 2.7.4.6). Catalysed by nucleoside-diphosphate kinase: ndk.
* UDP <=> UTP. ATP + UDP <=> ADP + UTP (R00156, EC 2.7.4.6). Catalysed by nucleoside-diphosphate kinase: ndk.
* CTP <=> CDP. ATP + CDP <=> ADP + CTP (R00570, EC 2.7.4.6). Catalysed by nucleoside-diphosphate kinase: ndk.
* Uracil => UMP. UMP + Diphosphate <=> Uracil + 5-Phospho-alpha-D-ribose 1-diphosphate (R00966, EC 2.4.2.9). Catalysed by uracil phosphoribosyltransferase: upp (HNY42_15120); pyrimidine operon attenuation protein / uracil phosphoribosyltransferase: pyrR (HNY42_11535).
* Uridine => UMP. ATP + Uridine <=> ADP + UMP (R00964, EC 2.7.1.48). Catalysed by uridine kinase: udk (HNY42_12120).
* Uridine => UMP. UTP + Uridine <=> UDP + UMP (R00967). Catalysed by uridine kinase: udk.
* Uridine => UMP. GTP + Uridine <=> GDP + UMP (R00968, EC 2.7.1.48). Catalysed by uridine kinase: udk.
* Uridine => UMP. ITP + Uridine <=> IDP + UMP (R00970). Catalysed by uridine kinase: udk.
* Uridine => UMP. dGTP + Uridine <=> dGDP + UMP (R01880). Catalysed by uridine kinase: udk.
* Uridine => UMP. dTTP + Uridine <=> dTDP + UMP (R02097). Catalysed by uridine kinase: udk.
* Uridine => UMP. dCTP + Uridine <=> dCDP + UMP (R02327). Catalysed by uridine kinase: udk.
* Uridine => UMP. dUTP + Uridine <=> dUDP + UMP (R02332). Catalysed by uridine kinase: udk.
* dTTP => dTMP. dTTP + H2O <=> dTMP + Diphosphate (R11323, EC 3.6.1.-). Catalysed by nucleoside triphosphate pyrophosphatase: maf (HNY42_12370).
* UTP => UMP. UTP + H2O <=> UMP + Diphosphate (R00662, EC 3.6.1.-). Catalysed by nucleoside triphosphate pyrophosphatase: maf.
* CTP => CMP. CTP + H2O <=> CMP + Diphosphate (R00515, EC 3.6.1.-). Catalysed by nucleoside triphosphate pyrophosphatase: maf.
* Cytidine => CMP. ATP + Cytidine <=> ADP + CMP (R00513, EC 2.7.1.48). Catalysed by uridine kinase: udk.
* Cytidine => CMP. UTP + Cytidine <=> UDP + CMP (R00516). Catalysed by uridine kinase: udk.
* dCDP <=> dCTP. ATP + dCDP <=> ADP + dCTP (R02326, EC 2.7.4.6). Catalysed by nucleoside-diphosphate kinase: ndk.
* 2'-Deoxy-5-hydroxymethylcytidine-5'-diphosphate => 2'-Deoxy-5-hydroxymethylcytidine-5'-triphosphate. 2'-Deoxy-5-hydroxymethylcytidine-5'-diphosphate + ATP <=> 2'-Deoxy-5-hydroxymethylcytidine-5'-triphosphate + ADP (R00139, EC 2.7.4.6). Catalysed by nucleoside-diphosphate kinase: ndk.
* Deoxycytidine => Deoxyuridine. Deoxycytidine + H2O <=> Deoxyuridine + Ammonia (R02485, EC 3.5.4.5). Catalysed by cytidine deaminase: HNY42_05695.
* Cytidine => CMP. GTP + Cytidine <=> GDP + CMP (R00517, EC 2.7.1.48). Catalysed by uridine kinase: udk.
* Cytidine => CMP. dATP + Cytidine <=> dADP + CMP (R01548). Catalysed by uridine kinase: udk.
* Cytidine => Uridine. Cytidine + H2O <=> Uridine + Ammonia (R01878, EC 3.5.4.5). Catalysed by cytidine deaminase: HNY42_05695.
* Cytidine => CMP. dGTP + Cytidine <=> dGDP + CMP (R02091). Catalysed by uridine kinase: udk.
* Cytidine => CMP. dCTP + Cytidine <=> dCDP + CMP (R02371). Catalysed by uridine kinase: udk.
* Cytidine => CMP. dUTP + Cytidine <=> dUDP + CMP (R02372). Catalysed by uridine kinase: udk.

The pathway described above: Pyrimidine metabolism - Exiguobacterium sp. Helios
KEGG pathway exh00240
Class: Metabolism > Nucleotide metabolism
